# Cardiolipin Biosynthesis CL(i-13:0/i-20:0/a-13:0/i-14:0) (SMP0059528, PW060467)

Organism: Homo sapiens
Category: Disease

## Summary
Cardiolipin (CL) is an important component of the inner mitochondrial membrane where it constitutes about 20% of the total lipid composition. It is essential for the optimal function of numerous enzymes that are involved in mitochondrial energy metabolism. (Wikipedia) Cardiolipin biosynthesis occurs mainly in the mitochondria, but there also exists an alternative synthesis route for CDP-diacylglycerol that takes place in the endoplasmic reticulum. This second route may supplement this pathway. All membrane-localized enzymes are coloured dark green in the image. First, dihydroxyacetone phosphate (or glycerone phosphate) from glycolysis is used by the cytosolic enzyme glycerol-3-phosphate dehydrogenase [NAD(+)] to synthesize sn-glycerol 3-phosphate. Second, the mitochondrial outer membrane enzyme glycerol-3-phosphate acyltransferase esterifies an acyl-group to the sn-1 position of sn-glycerol 3-phosphate to form 1-acyl-sn-glycerol 3-phosphate (lysophosphatidic acid or LPA). Third, the enzyme 1-acyl-sn-glycerol-3-phosphate acyltransferase converts LPA into phosphatidic acid (PA or 1,2-diacyl-sn-glycerol 3-phosphate) by esterifying an acyl-group to the sn-2 position of the glycerol backbone. PA is then transferred to the inner mitochondrial membrane to continue cardiolipin synthesis. Fourth, magnesium-dependent phosphatidate cytidylyltransferase catalyzes the conversion of PA into CDP-diacylglycerol. Fifth, CDP-diacylglycerol--glycerol-3-phosphate 3-phosphatidyltransferase synthesizes phosphatidylglycerophosphate (PGP). Sixth, phosphatidylglycerophosphatase and protein-tyrosine phosphatase dephosphorylates PGP to form phosphatidylglycerol (PG). Last, cardiolipin synthase catalyzes the synthesis of cardiolipin by transferring a phosphatidyl group from a second CDP-diacylglycerol to PG. It requires a divalent metal cation cofactor. Newly synthesized cardiolipins undergo remodeling, a process carried out by the enzyme tafazzin. A mutated tafazzin gene disrupts this post-synthetic remodeling and causes Barth syndrome (BTHS), an X-linked human disease (PMID: 16973164). BTHS patients seem to lack acyl specificity and consequently, many potential cardiolipin species can exist (PMID: 16226238).

## Steps
1. NADH + Dihydroxyacetone phosphate + Hydrogen Ion => NAD + Glycerol 3-phosphate; catalyst: Glycerol-3-phosphate dehydrogenase [NAD(+)], cytoplasmic (GPD1)
2. Isotridecanoyl-CoA + Glycerol 3-phosphate => Coenzyme A + LPA(i-13:0/0:0); catalyst: Glycerol-3-phosphate acyltransferase 1, mitochondrial (GPAM)
3. LPA(i-13:0/0:0) + Isoeicosanoyl-CoA => Coenzyme A + PA(i-13:0/i-20:0); catalyst: 1-acyl-sn-glycerol-3-phosphate acyltransferase epsilon (AGPAT5)
4. Cytidine triphosphate + PA(i-13:0/i-20:0) => CDP-DG(i-13:0/i-20:0) + Pyrophosphate; catalyst: Phosphatidate cytidylyltransferase 2 (CDS2); EC 2.7.7.41
5. CDP-DG(i-13:0/i-20:0) + Glycerol 3-phosphate => Cytidine monophosphate + PGP(i-13:0/i-20:0); catalyst: CDP-diacylglycerol--glycerol-3-phosphate 3-phosphatidyltransferase, mitochondrial (PGS1); EC 2.7.8.5
6. Water + PGP(i-13:0/i-20:0) => PG(i-13:0/i-20:0) + Phosphate; catalyst: Phosphatidylglycerophosphatase and protein-tyrosine phosphatase 1 (PTPMT1)
7. PG(i-13:0/i-20:0) + CDP-DG(a-13:0/i-14:0) => Cytidine monophosphate + CL(i-13:0/i-20:0/a-13:0/i-14:0); catalyst: Cardiolipin synthase (CRLS1)

## Linked pathways
Glycolysis via Dihydroxyacetone phosphate

## Proteins
Phosphatidate cytidylyltransferase 2 (CDS2, O95674); Cardiolipin synthase (CRLS1, Q9UJA2); CDP-diacylglycerol--glycerol-3-phosphate 3-phosphatidyltransferase, mitochondrial (PGS1, Q32NB8); Glycerol-3-phosphate acyltransferase 1, mitochondrial (GPAM, Q9HCL2); Glycerol-3-phosphate dehydrogenase [NAD(+)], cytoplasmic (GPD1, P21695); Phosphatidylglycerophosphatase and protein-tyrosine phosphatase 1 (PTPMT1, Q8WUK0); 1-acyl-sn-glycerol-3-phosphate acyltransferase epsilon (AGPAT5, Q9NUQ2)

## Metabolites
CDP-DG(a-13:0/i-14:0); CDP-DG(i-13:0/i-20:0); CL(i-13:0/i-20:0/a-13:0/i-14:0); Coenzyme A; Cytidine monophosphate; Cytidine triphosphate; Dihydroxyacetone phosphate; Glycerol 3-phosphate; Hydrogen Ion; Isoeicosanoyl-CoA; Isotridecanoyl-CoA; LPA(i-13:0/0:0); NAD; NADH; PA(i-13:0/i-20:0); PG(i-13:0/i-20:0); PGP(i-13:0/i-20:0); Phosphate; Pyrophosphate; Water

## References
PMID 16678169, PMID 21173190, PMID 22409430, PMID 18238778, PMID 16460752, PMID 24549054, PMID 7772607, PMID 14702039, PMID 17974005